Styrene degradation in Legionella lansingensis
Subsystem of 45067.5 (emmamglass/ProbioticsAndWomensHealth), a genome-scale metabolic model of Legionella lansingensis. It holds 4 reactions and 5 genes.
The model file names no subsystems; reactions are grouped by the subsystem or pathway that their identifiers have in BiGG, VMH, KEGG or MetaCyc, so a group may be only a fragment of its pathway.
Identifiers like mmyr:MXMO3_00061 are KEGG genes, often of other species, which seem to stand in for this genome's matching genes.

1. rxn03704 (rxn03704_c), EC 1.13.11.2
   3-Vinylcatechol + O2 -> 2-Hydroxy-6-oxoocta-2,4,7-trienoate + H+  (cytosol)
   Genes: mmyr:MXMO3_00061

2. 2-Hydroxy-6-oxoocta-2,4,7-trienoate formylhydrolase (rxn03663_c), EC 3.7.1.9
   2-Hydroxy-6-oxoocta-2,4,7-trienoate + H2O -> Acrylate + Oxopent-4-enoate + H+  (cytosol)
   Genes: acib:ACBT_0256

3. NIT2 (NITRILASE 2) (rxn31354_c), EC 3.5.5.1
   NH3 + PACT -> Benzyl cyanide + 2 H2O + H+  (cytosol)
   Genes: dar:Daro_3329

4. Acrylamidase (rxn38278_c), EC 3.5.1.4
   Acrylamide + H2O -> NH3 + Acrylate  (cytosol)
   Genes: lagg:B0E33_10030 or vei:Veis_0353

Genes: mmyr:MXMO3_00061, acib:ACBT_0256, dar:Daro_3329, lagg:B0E33_10030, vei:Veis_0353